AGORA2 Bacillus mycoides CER057: Pentose phosphate pathway
Organism: Bacillus mycoides CER057
22 reactions and 35 genes.

reaction | equation | compartment | EC | gene rule | PMID
Deoxyribokinase | ATP + 2-deoxy-D-ribose → 2-deoxy-D-ribose 5-phosphate(2-) + ADP + H+ | cytosol | 2.7.1.15 | IEW_RS02660 or WP_002010585.1 | -
2-Deoxy-D-ribose-5-phosphate acetaldehyde-lyase | 2-deoxy-D-ribose 5-phosphate(2-) ⇌ Acetaldehyde + Glyceraldehyde 3-phosphate | cytosol | 4.1.2.4 | IEW_RS08425 | -
Transaldolase | Glyceraldehyde 3-phosphate + Sedoheptulose 7-phosphate ⇌ D-Erythrose 4-phosphate + D-Fructose 6-phosphate | cytosol | 2.2.1.2 | 1053198.3.3206_41.peg or 1053198.3.516_41.peg | -
Sedoheptulose 1,7-bisphosphate D-glyceraldehyde-3-phosphate-lyase | Sedoheptulose 1,7-bisphosphate ⇌ Dihydroxyacetone phosphate + D-Erythrose 4-phosphate | cytosol | 4.1.2.13 | IEW_RS25380 | -
Transketolase | D-Erythrose 4-phosphate + D-xylulose 5-phosphate(2-) ⇌ D-Fructose 6-phosphate + Glyceraldehyde 3-phosphate | cytosol | 2.2.1.1 | 1053198.3.3490_42.peg | -
D-xylulose-5-phosphate:thiamin diphosphate glycolaldehydetransferase | H+ + Thiamine diphosphate + D-xylulose 5-phosphate(2-) ⇌ alpha,beta-Dihydroxyethyl-ThDP + Glyceraldehyde 3-phosphate | cytosol | - | WP_002129043.1 | -
Transketolase | alpha-D-Ribose 5-phosphate + D-xylulose 5-phosphate(2-) ⇌ Glyceraldehyde 3-phosphate + Sedoheptulose 7-phosphate | cytosol | 2.2.1.1 | 1053198.3.3490_42.peg | -
ATPSedoheptulose 7-phosphate 1-phosphotransferase | ATP + Sedoheptulose 7-phosphate → ADP + H+ + Sedoheptulose 1,7-bisphosphate | cytosol | 2.7.1.11 | IEW_RS21750 or (IEW_RS26245 or WP_002130737.1 or IEW_RS26250) | -
2-Deoxy-D-Ribose 1-Phosphate 1, 5-Phosphomutase Ec:5.4.2.7 | 2-Deoxy-D-ribose 1-phosphate ⇌ 2-deoxy-D-ribose 5-phosphate(2-) | cytosol | 5.4.2.7 | (IEW_RS19330 or WP_002014935.1) or (IEW_RS10305 or WP_002012651.1) | -
beta-D-Glucose-6-phosphateNADP+ 1-oxoreductase | beta-D-glucose 6-phosphate + NADP+ ⇌ 6-phospho-D-glucono-1,5-lactone + H+ + NADPH | cytosol | 1.1.1.49 | 1053198.3.3208_46.peg | -
6-Phosphogluconolactonase | 6-phospho-D-glucono-1,5-lactone + H2O → 6-Phospho-D-gluconate + H+ | cytosol | 3.1.1.31 | 1053198.3.3204_32.peg or 1053198.3.3575_32.peg | -
Phosphogluconate Dehydrogenase | 6-Phospho-D-gluconate + NADP+ → CO2 + NADPH + D-ribulose 5-phosphate(2-) | cytosol | 1.1.1.351, 1.1.1.44 | 1053198.3.2074_18.peg or 1053198.3.3207_18.peg | -
Ribulose 5-Phosphate 3-Epimerase | D-ribulose 5-phosphate(2-) ⇌ D-xylulose 5-phosphate(2-) | cytosol | 5.1.3.1 | (WP_002128833.1 or IEW_RS18185) or (IEW_RS05305 or WP_002011381.1) | -
Ribose-5-Phosphate Isomerase | alpha-D-Ribose 5-phosphate ⇌ D-ribulose 5-phosphate(2-) | cytosol | 5.3.1.6 | 1053198.3.2608_39.peg or 1053198.3.5200_40.peg | -
glucose 6-phosphate dehydrogenase | D-Glucose 6-phosphate + NADP+ → 6-phospho-D-glucono-1,5-lactone + H+ + NADPH | cytosol | - | 1053198.3.3208_46.peg | -
gluconokinase | ATP + D-gluconate → 6-Phospho-D-gluconate + ADP + H+ | cytosol | 2.7.1.12 | (IEW_RS10180 or IEW_RS15575) or (IEW_RS10180 or IEW_RS15575) | -
beta-D-Glucose:NAD+ 1-oxoreductase | beta D-glucose + NAD+ ⇌ Gluconolactone + H+ + NADH | cytosol | 1.1.1.47 | 1053198.3.3880_16.peg or 1053198.3.4607_16.peg | -
beta-D-Glucose:NADP+ 1-oxoreductase | beta D-glucose + NADP+ ⇌ Gluconolactone + H+ + NADPH | cytosol | 1.1.1.47 | 1053198.3.3880_16.peg or 1053198.3.4607_16.peg | -
Phosphopentomutase | alpha-D-Ribose 1-phosphate ⇌ alpha-D-Ribose 5-phosphate | cytosol | 5.4.2.-, 5.4.2.2, 5.4.2.7 | (WP_002014935.1 or IEW_RS19330) or (WP_002012651.1 or IEW_RS10305) | -
Phosphoribosylpyrophosphate Synthetase | ATP + alpha-D-Ribose 5-phosphate ⇌ AMP + H+ + 5-Phospho-alpha-D-ribose 1-diphosphate | cytosol | 2.7.6.1 | WP_002091580.1 or IEW_RS26410 | -
Ribokinase | ATP + D-ribose → ADP + H+ + alpha-D-Ribose 5-phosphate | cytosol | 2.7.1.15 | IEW_RS02660 or WP_002010585.1 | -
D-Ribulokinase | ATP + D-ribulose → ADP + H+ + D-ribulose 5-phosphate(2-) | cytosol | 2.7.1.47 | WP_002124973.1 or IEW_RS01510 | -

Genes: IEW_RS02660, WP_002010585.1, IEW_RS08425, IEW_RS25380, 1053198.3.3208_46.peg, 1053198.3.2074_18.peg, 1053198.3.3207_18.peg, IEW_RS10180, IEW_RS15575, 1053198.3.3880_16.peg, 1053198.3.4607_16.peg, IEW_RS21750, IEW_RS26245, WP_002130737.1, IEW_RS26250, 1053198.3.3204_32.peg, 1053198.3.3575_32.peg, WP_002014935.1, IEW_RS19330, WP_002012651.1, IEW_RS10305, WP_002091580.1, IEW_RS26410, WP_002124973.1, IEW_RS01510, WP_002128833.1, IEW_RS18185, IEW_RS05305, WP_002011381.1, 1053198.3.2608_39.peg, 1053198.3.5200_40.peg, 1053198.3.3206_41.peg, 1053198.3.516_41.peg, WP_002129043.1, 1053198.3.3490_42.peg